Pyrimidine metabolism in Helicobacter pylori Shi169
Subsystem of Path2Models BMID000000142527, a genome-scale metabolic model of Helicobacter pylori Shi169. It holds 38 reactions and 34 genes.
The model assigns no subsystems; reactions are grouped by the KEGG pathway of their KEGG reaction, so a group may be only a fragment of its pathway. Arrows are two-way because the pipeline did not curate directions.

- UDP + ADP <=> ATP + UMP(2-) in the intracellular. ATP:UMP phosphotransferase (EC 2.7.4.14, 2.7.4.22, 2.7.4.25, 2.7.4.4), encoded by HPSH169_03985.
- H2O + UMP(2-) <=> uridine + phosphate in the intracellular. Uridine 5'-monophosphate phosphohydrolase (EC 3.1.3.1, 3.1.3.2, 3.1.3.25, 3.1.3.31, 3.1.3.5, 3.1.4.16), encoded by HPSH169_04720.
- H(+) + orotidine 5'-phosphate(3-) <=> CO(2) + UMP(2-) in the intracellular. orotidine-5'-phosphate carboxy-lyase (UMP-forming) (EC 4.1.1.23), encoded by HPSH169_00030.
- orotate + succinate(2-) <=> (S)-dihydroorotate + fumarate(2-) in the intracellular. (S)-dihydroorotate:fumarate oxidoreductase (EC 1.3.98.1), encoded by HPSH169_02370.
- H2O + (S)-dihydroorotate <=> H(+) + N-carbamoyl-L-aspartate(2-) in the intracellular. (S)-dihydroorotate amidohydrolase (EC 3.5.2.3), encoded by HPSH169_01515 or HPSH169_02990.
- H(+) + N-carbamoyl-L-aspartate(2-) + phosphate <=> carbamoyl phosphate(2-) + L-aspartate(1-) in the intracellular. carbamoyl-phosphate:L-aspartate carbamoyltransferase (EC 2.1.3.2), encoded by HPSH169_02000.
- H2O + 2 ATP + L-glutamine zwitterion + bicarbonate <=> 2 H(+) + carbamoyl phosphate(2-) + 2 ADP + L-glutamate + phosphate in the intracellular. hydrogen-carbonate:L-glutamine amido-ligase (ADP-forming, carbamate-phosphorylating) (EC 6.3.5.5), encoded by HPSH169_04665 or HPSH169_06150.
- 2 H(+) + CTP(3-) + ADP + L-glutamate + phosphate <=> UTP (3-) + H2O + ATP + L-glutamine zwitterion in the intracellular. UTP:L-glutamine amido-ligase (ADP-forming) (EC 6.3.4.2), encoded by HPSH169_01915.
- diphosphate(3-) + A 3'-phosphopolynucleotide <=> UTP (3-) + A 3'-phosphopolynucleotide in the intracellular. UTP:RNA uridylyltransferase (EC 2.7.7.48, 2.7.7.52, 2.7.7.6), encoded by HPSH169_03980 or HPSH169_05950 or HPSH169_06420.
- UDP + A 3'-phosphopolynucleotide <=> A 3'-phosphopolynucleotide + phosphate in the intracellular. polyribonucleotide:phosphate uridylyltransferase (EC 2.7.7.8), encoded by HPSH169_06035.
- A 3'-phosphopolynucleotide + CTP(3-) <=> diphosphate(3-) + A 3'-phosphopolynucleotide in the intracellular. CTP:RNA cytidylyltransferase (DNA-directed) (EC 2.7.7.48, 2.7.7.6), encoded by HPSH169_03980 or HPSH169_05950 or HPSH169_06420.
- CDP + A 3'-phosphopolynucleotide <=> A 3'-phosphopolynucleotide + phosphate in the intracellular. polyribonucleotide:phosphate cytidylyltransferase (EC 2.7.7.8), encoded by HPSH169_06035.
- orotate + 5-phosphoribosyl diphosphate <=> diphosphate(3-) + orotidine 5'-phosphate(3-) in the intracellular. Orotidine-5'-phosphate:diphosphate phospho-alpha-D-ribosyl-transferase (EC 2.4.2.10), encoded by HPSH169_06255.
- diphosphate(3-) + DNA <=> dCTP(3-) + DNA in the intracellular. Deoxycytidine triphosphate:DNA deoxynucleotidyltransferase (DNA-directed) (EC 2.7.7.7), encoded by HPSH169_02315 or HPSH169_02575 or HPSH169_03670 or HPSH169_06115 or HPSH169_06205 or HPSH169_07180 or HPSH169_07235 or HPSH169_07665.
- H(+) + ATP + dCDP <=> dCTP(3-) + ADP in the intracellular. ATP:dCDP phosphotransferase (EC 2.7.4.6), encoded by HPSH169_00975.
- H(+) + H2O + dCTP(3-) <=> NH4(+) + dUTP(3-) in the intracellular. dCTP aminohydrolase (EC 3.5.4.13, 3.5.4.14), encoded by HPSH169_05340.
- H2O + dUTP(3-) <=> H(+) + diphosphate(3-) + dUMP in the intracellular. dUTP nucleotidohydrolase (EC 3.6.1.19, 3.6.1.23), encoded by HPSH169_04425.
- H(+) + (6R)-5,10-methylenetetrahydrofolate + dUMP + NADPH <=> dTMP + NADP(+) + (6S)-5,6,7,8-tetrahydrofolate in the intracellular. 5,10-methylenetetrahydrofolate,NADPH:dUMP C-methyltransferase (EC 2.1.1.148), encoded by HPSH169_07545.
- dTDP + ADP <=> dTMP + ATP in the intracellular. ATP:dTMP phosphotransferase (EC 2.7.4.12, 2.7.4.9), encoded by HPSH169_07260.
- H2O + dTMP <=> thymidine + phosphate in the intracellular. Thymidylate 5'-phosphohydrolase (EC 3.1.3.35, 3.1.3.5), encoded by HPSH169_04720.
- H(+) + thioredoxin disulfide + NADPH <=> thioredoxin + NADP(+) in the intracellular. NADPH:oxidized-thioredoxin oxidoreductase (EC 1.6.4.5, 1.8.1.9), encoded by HPSH169_04225 or HPSH169_05755.
- thioredoxin + UDP <=> thioredoxin disulfide + H2O + dUDP in the intracellular. 2'-Deoxyuridine 5'-diphosphate:oxidized-thioredoxin 2'-oxidoreductase (EC 1.17.4.1), encoded by HPSH169_03470 or HPSH169_05375.
- H(+) + ATP + dUDP <=> dUTP(3-) + ADP in the intracellular. ATP:dUDP phosphotransferase (EC 2.7.4.6), encoded by HPSH169_00975.
- dUDP + ADP <=> dUMP + ATP in the intracellular. ATP:dUMP phosphotransferase (EC 2.7.4.14, 2.7.4.22, 2.7.4.25, 2.7.4.4, 2.7.4.9, 2.7.4.-), encoded by HPSH169_07260.
- thioredoxin + CDP <=> thioredoxin disulfide + H2O + dCDP in the intracellular. 2'-Deoxycytidine diphosphate:oxidized-thioredoxin 2'-oxidoreductase (EC 1.17.4.1), encoded by HPSH169_03470 or HPSH169_05375.
- diphosphate(3-) + DNA <=> dTTP(3-) + DNA in the intracellular. deoxythymidine triphosphate:DNA deoxynucleotidyltransferase (DNA-directed) (EC 2.7.7.7), encoded by HPSH169_02315 or HPSH169_02575 or HPSH169_03670 or HPSH169_06115 or HPSH169_06205 or HPSH169_07180 or HPSH169_07235 or HPSH169_07665.
- H(+) + dTDP + ATP <=> dTTP(3-) + ADP in the intracellular. ATP:dTDP phosphotransferase (EC 2.7.4.6), encoded by HPSH169_00975.
- H(+) + H2O + CTP(3-) <=> UTP (3-) + NH4(+) in the intracellular. CTP aminohydrolase (EC 3.5.4.13), encoded by HPSH169_05340.
- 2 H(+) + CTP(3-) + ADP + phosphate <=> UTP (3-) + NH4(+) + ATP in the intracellular. UTP:ammonia ligase (ADP-forming) (EC 6.3.4.2), encoded by HPSH169_01915.
- H(+) + UDP + ATP <=> UTP (3-) + ADP in the intracellular. ATP:UDP phosphotransferase (EC 2.7.4.6), encoded by HPSH169_00975.
- orotate + a quinol <=> a quinone + (S)-dihydroorotate in the intracellular. (S)-dihydroorotate:quinone oxidoreductase (EC 1.3.5.2), encoded by HPSH169_02370.
- H(+) + NADH(2-) + orotate <=> (S)-dihydroorotate + NAD(+) in the intracellular. (S)-dihydroorotate:NAD+ oxidoreductase (EC 1.3.1.14, 1.3.3.2, 1.3.99.11), encoded by HPSH169_02370.
- H(+) + CDP + ATP <=> CTP(3-) + ADP in the intracellular. ATP:CDP phosphotransferase (EC 2.7.4.3, 2.7.4.6), encoded by HPSH169_00975.
- H2O + CMP <=> cytidine + phosphate in the intracellular. Cytidine-5'-monophosphate phosphohydrolase (EC 3.1.3.1, 3.1.3.2, 3.1.3.5), encoded by HPSH169_04720.
- H2O + dCMP(2-) <=> 2'-deoxycytidine + phosphate in the intracellular. 2'-Deoxycytidine 5'-monophosphate phosphohydrolase (EC 3.1.3.-, 3.1.3.5), encoded by HPSH169_04720.
- 2'-deoxyuridine + phosphate <=> uracil + 2-deoxy-alpha-D-ribose 1-phosphate(2-) in the intracellular. deoxyuridine:orthophosphate 2-deoxy-D-ribosyltransferase (EC 2.4.2.1, 2.4.2.2, 2.4.2.23, 2.4.2.4), encoded by HPSH169_05850.
- H2O + 2',3'-cyclic UMP <=> H(+) + 3'-UMP in the intracellular. 2',3'-Cyclic UMP 3'-nucleotidohydrolase (EC 3.1.4.16), encoded by HPSH169_00500.
- H2O + 2',3'-cyclic CMP <=> H(+) + 3'-CMP in the intracellular. 2',3'-Cyclic CMP 3'-nucleotidohydrolase (EC 3.1.4.16), encoded by HPSH169_00500.

Genes: HPSH169_03470, HPSH169_05375, HPSH169_03985, HPSH169_07545, HPSH169_04665, HPSH169_06150, HPSH169_02000, HPSH169_01515, HPSH169_02990, HPSH169_02370, HPSH169_06255, HPSH169_06035, HPSH169_03980, HPSH169_05950, HPSH169_06420, HPSH169_00975, HPSH169_05340, HPSH169_01915, HPSH169_04720, HPSH169_04225, HPSH169_05755, HPSH169_02315, HPSH169_02575, HPSH169_03670, HPSH169_06115, HPSH169_06205, HPSH169_07180, HPSH169_07235, HPSH169_07665, HPSH169_04425, HPSH169_07260, HPSH169_05850, HPSH169_00030, HPSH169_00500